B_producta (DriesClose/Validation-PaRMMoSaHN): 3-dehydroquinate biosynthesis II (archaea)
Organism: an organism or community that the file does not name
3 reactions and 3 genes.

- ATP + L-Aspartate ⇌ ADP + 4-Phospho-L-aspartate in the cytosol. ATP:L-aspartate 4-phosphotransferase (EC 2.7.2.4), encoded by OCPOBL_13470.
- Phosphate + NADP + L-Aspartate4-semialdehyde ⇌ H+ + NADPH + 4-Phospho-L-aspartate in the cytosol. L-Aspartate-4-semialdehyde:NADP+ oxidoreductase (phosphorylating) (EC 1.2.1.11), encoded by OCPOBL_04225.
- 2 H+ + L-Aspartate4-semialdehyde + 6-deoxy-5-ketofructose 1-phosphate ⇌ Hydroxypyruvaldehyde phosphate + 2-Amino-3,7-dideoxy-D-threo-hept-6-ulosonic acid in the cytosol. 2-amino-3,7-dideoxy-D-threo-hept-6-ulosonate synthase (EC 2.2.1.10), encoded by OCPOBL_20310.